Folate metabolism in Rudanella lutea DSM 19387
Subsystem of AGORA 1.03 Rudanella lutea DSM 19387, a genome-scale metabolic model of Rudanella lutea DSM 19387. It holds 29 reactions and 25 genes.

reaction | equation | compartment | EC | gene rule | PMID
4-amino-4-deoxychorismate synthase | chorismate + L-glutamine → 4-amino-4-deoxychorismate + L-glutamate(1-) | cytosol | 2.6.1.85 | 1089547.3.peg.2634 or 1089547.3.peg.4127 | -
4-aminobenzoate synthase | 4-amino-4-deoxychorismate → 4-Aminobenzoate + H+ + pyruvate | cytosol | 4.1.3.38 | 1089547.3.peg.2634 or 1089547.3.peg.4127 | -
dihydropteroate synthase | 2-Amino-4-hydroxy-6-hydroxymethyl-7,8-dihydropteridine + 4-Aminobenzoate → Dihydropteroate + H2O | cytosol | - | g.29244.CDS.4709 | -
dihydrofolate synthase | ATP + Dihydropteroate + L-glutamate(1-) → ADP + 7,8-Dihydrofolate + H+ + phosphate | cytosol | 6.3.2.12, 6.3.2.17 | 1089547.3.peg.364 | -
dihydrofolate reductase | 7,8-Dihydrofolate + NADP+ ⇌ Folate + NADPH | cytosol | - | g.29244.CDS.1112 or g.29244.CDS.1813 | -
Dihydrofolate Reductase | 7,8-Dihydrofolate + H+ + NADPH ⇌ NADP+ + 5,6,7,8-Tetrahydrofolate | cytosol | 1.5.1.3 | 1089547.3.peg.1331 or 1089547.3.peg.1686 | -
Folylpolyglutamate Synthetase | ATP + 4 L-glutamate(1-) + 5,6,7,8-Tetrahydrofolate → pentaglutamyl folate (THF) + ADP + 3 H2O + H+ + phosphate | cytosol | - | 1089547.3.peg.364 | -
TetrahydrofolateL-glutamate gamma-ligase (ADP-forming) | ATP + L-glutamate(1-) + 5,6,7,8-Tetrahydrofolate → ADP + H+ + phosphate + Tetrahydrofolyl-[Glu](2) | cytosol | 6.3.2.17 | g.29244.CDS.611 and g.29244.CDS.611 | -
Glutamate formiminotransferase (EC 2.1.2.5) @ Glutamate formyltransferase | 5-Formiminotetrahydrofolate + L-glutamate(1-) ⇌ N-Formimidoyl-L-glutamate + H+ + 5,6,7,8-Tetrahydrofolate | cytosol | - | g.29244.CDS.1978 or g.29244.CDS.478 | -
Glycine Cleavage System | Glycine + NAD+ + 5,6,7,8-Tetrahydrofolate → CO2 + 5,10-Methylenetetrahydrofolate + NADH + Ammonium | cytosol | 1.4.4.2, 1.8.1.4, 2.1.2.10 | g.29244.CDS.3653 | -
methylenetetrahydrofolate reductase NADPH2 | 5-Methyltetrahydrofolate + NADP+ ⇌ 2 H+ + 5,10-Methylenetetrahydrofolate + NADPH | cytosol | - | g.29244.CDS.952 | -
Methylenetetrahydrofolate Dehydrogenase (NADP) | 5,10-Methylenetetrahydrofolate + NADP+ ⇌ 5,10-Methenyltetrahydrofolate + NADPH | cytosol | 1.5.1.5 | g.29244.CDS.1703 and g.29244.CDS.1703 | -
aminomethyltransferase | 5-formyltetrahydrofolate(2-) + H+ ⇌ H2O + 5,10-Methenyltetrahydrofolate | cytosol | - | g.29244.CDS.3653 | -
Methenyltetrahydrofolate Cyclohydrolase | H2O + 5,10-Methenyltetrahydrofolate ⇌ 10-Formyltetrahydrofolate + H+ | cytosol | 1.5.1.15, 3.5.4.9 | (g.29244.CDS.1703 and g.29244.CDS.1703) or g.29244.CDS.1906 | -
Folylpolyglutamate Synthetase (10Fthf) | 10-Formyltetrahydrofolate + ATP + 4 L-glutamate(1-) → 10-formyltetrahydrofolate-[Glu](5) + ADP + 3 H2O + H+ + phosphate | cytosol | - | g.29244.CDS.611 and g.29244.CDS.611 | -
formyltetrahydrofolate deformylase | 10-Formyltetrahydrofolate + H2O → Formate + H+ + 5,6,7,8-Tetrahydrofolate | cytosol | 3.5.1.10 | g.29244.CDS.2459 | -
5-Methyltetrahydrofolate:NAD+ Oxidoreductase / Ec:1.5.1.20 | 5-Methyltetrahydrofolate + NAD+ ⇌ 2 H+ + 5,10-Methylenetetrahydrofolate + NADH | cytosol | - | g.29244.CDS.952 | -
dihydropteroate synthase | 4-Aminobenzoate + 6-hydroxymethyl-dihydropterin pyrophosphate → Dihydropteroate + Diphosphate | cytosol | 2.5.1.15 | 1089547.3.peg.4167 | -
dihydropteroate synthase | 2-Amino-4-hydroxy-6-hydroxymethyl-7,8-dihydropteridine diphosphate + 4-Aminobenzoate → Dihydropteroate + Diphosphate | cytosol | 2.5.1.15 | g.29244.CDS.4709 | -
alkaline phosphatase (Dihydroneopterin) | 7,8-dihydroneopterin 3-triphosphate(4-) + 3 H2O → Dihydroneopterin + 2 H+ + 3 phosphate | cytosol | 3.1.3.1 | g.29244.CDS.4616 | -
dihydroneopterin aldolase | Dihydroneopterin → 2-Amino-4-hydroxy-6-hydroxymethyl-7,8-dihydropteridine + glycolaldehyde | cytosol | - | g.29244.CDS.2631 | -
2-amino-4-hydroxy-6-hydroxymethyldihydropteridine diphosphokinase | 2-Amino-4-hydroxy-6-hydroxymethyl-7,8-dihydropteridine + ATP → 2-Amino-4-hydroxy-6-hydroxymethyl-7,8-dihydropteridine diphosphate + AMP + H+ | cytosol | - | g.29244.CDS.2701 | -
dihydroneopterin aldolase | Dihydroneopterin → 6-hydroxymethyl dihydropterin + glycolaldehyde | cytosol | - | 1089547.3.peg.2194 | -
6-hydroxymethyl-dihydropterin pyrophosphokinase | 6-hydroxymethyl dihydropterin + ATP → 6-hydroxymethyl-dihydropterin pyrophosphate + AMP + H+ | cytosol | 2.7.6.3 | 1089547.3.peg.2469 | -
5-Formethyltetrahydrofolate Cyclo-Ligase | 5-formyltetrahydrofolate(2-) + ATP → ADP + 5,10-Methenyltetrahydrofolate + phosphate | cytosol | 6.3.3.2 | g.29244.CDS.3355 | -
GTP 7, 8-8, 9-Dihydrolase | GTP + H2O → Formamidopyrimidine nucleoside triphosphate | cytosol | 3.5.4.16 | g.29244.CDS.553 or g.29244.CDS.4557 | -
Formamidopyrimidine Nucleoside Triphosphate 7, 8-8, 9-Dihydrolase | Formamidopyrimidine nucleoside triphosphate + H2O → 2,5-Diaminopyrimidine nucleoside triphosphate + Formate + H+ | cytosol | 3.5.4.16 | g.29244.CDS.553 or g.29244.CDS.4557 | -
GTP 7, 8-8, 9-Dihydrolase | 2,5-Diaminopyrimidine nucleoside triphosphate → 2,5-Diamino-6-(5-triphosphoryl-3,4-trihydroxy-2-oxopentyl)- amino-4-oxopyrimidine | cytosol | 3.5.4.16 | g.29244.CDS.553 or g.29244.CDS.4557 | -
2-Amino-4-Hydroxy-6- (Erythro-1, 2, 3-Trihydroxypropyl) Dihydropteridine Triphosphate 7, 8-8, 9-Dihydrolase | 7,8-dihydroneopterin 3-triphosphate(4-) + H2O → 2,5-Diamino-6-(5-triphosphoryl-3,4-trihydroxy-2-oxopentyl)- amino-4-oxopyrimidine | cytosol | 3.5.4.16 | g.29244.CDS.553 or g.29244.CDS.4557 | -

Genes: 1089547.3.peg.2634, 1089547.3.peg.4127, g.29244.CDS.4616, g.29244.CDS.1112, g.29244.CDS.1813, 1089547.3.peg.1331, 1089547.3.peg.1686, 1089547.3.peg.364, g.29244.CDS.2631, 1089547.3.peg.2194, g.29244.CDS.4709, 1089547.3.peg.4167, g.29244.CDS.3653, g.29244.CDS.611, g.29244.CDS.3355, g.29244.CDS.2459, g.29244.CDS.1978, g.29244.CDS.478, g.29244.CDS.2701, 1089547.3.peg.2469, g.29244.CDS.952, g.29244.CDS.1703, g.29244.CDS.1906, g.29244.CDS.553, g.29244.CDS.4557